model_Bpertussis_diamond_auto (BioSystemsUM/merlinv4_paper): Cyanoamino acid metabolism
Organism: an organism or community that the file does not name
7 reactions and 3 genes.

1. ATP + L-Aspartate + Ammonia <=> AMP + Diphosphate + L-Asparagine, EC 6.3.1.1, 6.3.5.4
   L-Aspartate + Ammonia + ATP ⇌ Diphosphate + L-Asparagine + AMP  (inside)
   Genes: BP3146

2. 3-Cyano-L-alanine + L-Glutamate <=> gamma-Glutamyl-beta-cyanoalanine + H2O, EC 2.3.2.2
   L-Glutamate + 3-Cyano-L-alanine ⇌ H2O + gamma-Glutamyl-beta-cyanoalanine  (inside)
   Genes: BP0252

3. 5,10-Methylenetetrahydrofolate + Glycine + H2O <=> Tetrahydrofolate + L-Serine, EC 2.1.2.1
   Glycine + H2O + 5,10-Methylenetetrahydrofolate ⇌ L-Serine + Tetrahydrofolate  (inside)
   Genes: BP2952

4. (E)-2-Methylbutanal oxime <=> (Z)-2-Methylbutanal oxime, EC 1.14.14.41
   (E)-2-Methylbutanal oxime ⇌ (Z)-2-Methylbutanal oxime  (inside)

5. (E)-Phenylacetaldoxime <=> (Z)-Phenylacetaldehyde oxime, EC 1.14.14.44
   (E)-Phenylacetaldoxime ⇌ (Z)-Phenylacetaldehyde oxime  (inside)

6. (E)-2-Methylpropanal oxime <=> (Z)-2-Methylpropanal oxime, EC 1.14.14.41
   (E)-2-Methylpropanal oxime ⇌ (Z)-2-Methylpropanal oxime  (inside)

7. 3-Aminopropiononitrile + L-Glutamate <=> gamma-Glutamyl-beta-aminopropiononitrile + H2O, EC 2.3.2.2
   L-Glutamate + 3-Aminopropiononitrile ⇌ gamma-Glutamyl-beta-aminopropiononitrile + H2O  (inside)
   Genes: BP0252

Genes: BP3146, BP0252, BP2952